BV (cumbof/muODE): L-isoleucine biosynthesis IV
Organism: an organism or community that the file does not name
15 reactions and 3 genes.

1. L-Leucine:2-oxoglutarate aminotransferase (rxn00806_c0), EC 2.6.1.42
   2-Oxoglutarate + L-Leucine <=> L-Glutamate + 4MOP  (cytosol)
   Genes: CP000139_1_274

2. L-Valine:2-oxoglutarate aminotransferase (rxn00903_c0), EC 2.6.1.42
   2-Oxoglutarate + L-Valine <=> L-Glutamate + 3-Methyl-2-oxobutanoate  (cytosol)
   Genes: CP000139_1_274

3. L-Isoleucine:2-oxoglutarate aminotransferase (rxn01575_c0), EC 2.6.1.42
   2-Oxoglutarate + L-Isoleucine <=> L-Glutamate + 3MOP  (cytosol)
   Genes: CP000139_1_274

4. 2,3-Dihydroxy-3-methylbutanoate hydro-lyase (rxn00898_c0), EC 4.2.1.9
   2,3-Dihydroxy-isovalerate => H2O + 3-Methyl-2-oxobutanoate  (cytosol)
   Genes: CP000139_1_2581

5. (R)-2,3-Dihydroxy-3-methylbutanoate hydro-lyase (rxn15467_c0), EC 4.2.1.9
   (2R)-2,3-dihydroxy-3-methylbutanoate => H2O + 3-Methyl-2-oxobutanoate  (cytosol)
   Genes: CP000139_1_2581

6. pyruvate:pyruvate acetaldehydetransferase (decarboxylating) (rxn00003_c0), EC 2.2.1.6
   2 Pyruvate + H+ => CO2 + ALCTT  (cytosol)
   Genes: CP000139_1_2582

7. 2-Acetolactate pyruvate-lyase (carboxylating) (rxn02185_c0), EC 2.2.1.6
   ALCTT + TPP <=> Pyruvate + 2-Hydroxyethyl-ThPP  (cytosol)
   Genes: CP000139_1_2582

8. pyruvate:thiamin diphosphate acetaldehydetransferase (decarboxylating) (rxn00011_c0), EC 2.2.1.6
   Pyruvate + H+ + TPP => CO2 + 2-Hydroxyethyl-ThPP  (cytosol)
   Genes: CP000139_1_2582

9. (S)-2-Aceto-2-hydroxybutanoate pyruvate-lyase (carboxylating) (rxn03194_c0), EC 2.2.1.6
   2-Hydroxyethyl-ThPP + 2-Oxobutyrate <=> TPP + 2-Aceto-2-hydroxybutanoate  (cytosol)
   Genes: CP000139_1_2582

10. (S)-2-Acetolactate pyruvate-lyase (carboxylating) (rxn15491_c0), EC 2.2.1.6
   TPP + (2S)-2-hydroxy-2-methyl-3-oxobutanoate <=> Pyruvate + 2-Hydroxyethyl-ThPP  (cytosol)
   Genes: CP000139_1_2582

11. pyruvate:2-oxobutanoate acetaldehydetransferase (decarboxylating) (rxn08043_c0), EC 2.2.1.6
   Pyruvate + H+ + 2-Oxobutyrate => CO2 + 2-Aceto-2-hydroxybutanoate  (cytosol)
   Genes: CP000139_1_2582

12. ketol-acid reductoisomerase (2-Acetolactate) (rxn08764_c0), EC 1.1.1.86
   H+ + NADPH + 2-Aceto-2-hydroxybutanoate <=> NADP + 2,3-Dihydroxy-3-methylvalerate  (cytosol)

13. (R)-2,3-Dihydroxy-3-methylpentanoate hydro-lyase (rxn03437_c0), EC 4.2.1.9
   2,3-Dihydroxy-3-methylvalerate => H2O + 3MOP  (cytosol)
   Genes: CP000139_1_2581

14. dihydroxy-acid dehydratase (2,3-dihydroxy-3-methylpentanoate) (rxn09889_c0), EC 4.2.1.9
   2,3-Dihydroxy-3-methylvalerate => H2O + (R)-2-Oxo-3-methylpentanoate  (cytosol)
   Genes: CP000139_1_2581

15. pyruvate:pyruvate acetaldehydetransferase (decarboxylating) (rxn15021_c0), EC 2.2.1.6
   2 Pyruvate + H+ => CO2 + (2S)-2-hydroxy-2-methyl-3-oxobutanoate  (cytosol)
   Genes: CP000139_1_2582